results_no_weight_file (opencobra/cobratoolbox): Zeatin biosynthesis
Organism: Escherichia coli str. K-12 substr. MG1655
102 reactions.
The model file names no subsystems; reactions are grouped by the subsystem or pathway that their identifiers have in BiGG, VMH, KEGG or MetaCyc, so a group may be only a fragment of its pathway.

reaction | equation | compartment | EC | gene rule | PMID
delta2-isopentenyl-diphosphate:tRNA isopentenyltransferase | dmpp + tRNA <-> Diphosphate + tRNA containing 6-isopentenyladenosine | cytosol | - | - | -
rxn07866 | tRNA containing 6-isopentenyladenosine <-> cis-Prenyl-tRNA | cytosol | - | - | -
rxn07867 | cis-Prenyl-tRNA <-> cis-Zeatin riboside monophosphate | cytosol | - | - | -
rxn07868 | H2O + cis-Zeatin riboside monophosphate <-> Phosphate + cis-Zeatin riboside | cytosol | - | - | -
rxn07869 | H2O + cis-Zeatin riboside <-> rib-D + cis-Zeatin | cytosol | - | - | -
UDP-glucose:cis-zeatin O-beta-D-glucosyltransferase | udpg + cis-Zeatin <-> UDP C9H11N2O12P2 + cis-Zeatin-O-glucoside | cytosol | - | - | -
UDPglucose:zeatin O-beta-D-glucosyltransferase | udpg + Zeatin <-> UDP C9H11N2O12P2 + O-beta-D-Glucosylzeatin | cytosol | - | - | -
UDP-D-xylose:zeatin O-beta-D-xylosyltransferase | UDP-xylose + Zeatin <-> UDP C9H11N2O12P2 + O-beta-D-Xyloxylzeatin | cytosol | - | - | -
rxn07864 | udpg + Zeatin <-> UDP C9H11N2O12P2 + trans-Zeatin-7-beta-D-glucoside | cytosol | - | - | -
rxn07865 | udpg + Dihydrozeatin <-> UDP C9H11N2O12P2 + Dihydrozeatin-O-glucoside | cytosol | - | - | -
rxn07861 | H2O + Isopentenyl adenosine <-> rib-D + N6-Dimethylallyladenine | cytosol | - | - | -
S-Adenosyl-L-methionine:N6-(delta2-isopentenyl)-adenine | amet + N6-Dimethylallyladenine <-> 5mta + Discadenine | cytosol | - | - | -
N6-dimethylallyladenine:(acceptor) oxidoreductase | H2O + A + N6-Dimethylallyladenine <-> ade + AH2 + 3-Methylbut-2-enal | cytosol | - | - | -
R08068 | O2 + Reduced flavoprotein + N6-Dimethylallyladenine <-> H2O + Oxidized flavoprotein + Zeatin | cytosol | - | - | -
O-Acetyl-L-serine acetate-lyase (adding N6-substituted adenine) | O-Acetyl-L-serine + Zeatin <-> ac + Lupinate | cytosol | - | - | -
dihydrozeatin:NADP oxidoreductase | NADP+ + Dihydrozeatin <-> H+ + NADPH + Zeatin | cytosol | - | - | -
rxn07862 | H2O + trans-Zeatin riboside <-> rib-D + Zeatin | cytosol | - | - | -
rxn07863 | H2O + Dihydrozeatin riboside <-> rib-D + Dihydrozeatin | cytosol | - | - | -
R08053 | O2 + Reduced flavoprotein + Isopentenyl-ATP <-> H2O + Oxidized flavoprotein + trans-Zeatin riboside triphosphate | cytosol | - | - | -
R08054 | O2 + Reduced flavoprotein + Isopentenyl-ADP <-> H2O + Oxidized flavoprotein + trans-Zeatin riboside diphosphate | cytosol | - | - | -
R08055 | O2 + Reduced flavoprotein + Isopentenyl-AMP <-> H2O + Oxidized flavoprotein + trans-Zeatin riboside monophosphate | cytosol | - | - | -
R08066 | O2 + Reduced flavoprotein + Isopentenyl adenosine <-> H2O + Oxidized flavoprotein + trans-Zeatin riboside | cytosol | - | - | -
rxn07856 | trans-Zeatin riboside <-> Dihydrozeatin riboside | cytosol | - | - | -
rxn07860 | H2O + Dihydrozeatin riboside monophosphate <-> Phosphate + Dihydrozeatin riboside | cytosol | - | - | -
rxn11696 | H2O + trans-Zeatin riboside monophosphate <-> Phosphate + trans-Zeatin riboside | cytosol | - | - | -
rxn11694 | H2O + trans-Zeatin riboside diphosphate <-> Phosphate + trans-Zeatin riboside monophosphate | cytosol | - | - | -
rxn11695 | trans-Zeatin riboside monophosphate <-> Dihydrozeatin riboside monophosphate | cytosol | - | - | -
rxn07852 | H2O + trans-Zeatin riboside triphosphate <-> Phosphate + trans-Zeatin riboside diphosphate | cytosol | - | - | -
2-Isopentenyl-diphosphate:AMP delta2-isopentenyltransferase | AMP C10H12N5O7P + dmpp <-> Diphosphate + Isopentenyl-AMP | cytosol | - | - | -
rxn07851 | H2O + Isopentenyl-ADP <-> Phosphate + Isopentenyl-AMP | cytosol | - | - | -
rxn07858 | H2O + Isopentenyl-AMP <-> Phosphate + Isopentenyl adenosine | cytosol | - | - | -
2-Isopentenyl-diphosphate:ATP delta2-isopentenyltransferase | ATP C10H12N5O13P3 + dmpp <-> Diphosphate + Isopentenyl-ATP | cytosol | - | - | -
rxn07850 | H2O + Isopentenyl-ATP <-> Phosphate + Isopentenyl-ADP | cytosol | - | - | -
2-Isopentenyl-diphosphate:ADP delta2-isopentenyltransferase | ADP C10H12N5O10P2 + dmpp <-> Diphosphate + Isopentenyl-ADP | cytosol | - | - | -
delta2-isopentenyl-diphosphate:tRNA isopentenyltransferase | dmpp + tRNA <-> Diphosphate + tRNA containing 6-isopentenyladenosine | extracellular space | - | - | -
rxn07866 | tRNA containing 6-isopentenyladenosine <-> cis-Prenyl-tRNA | extracellular space | - | - | -
rxn07867 | cis-Prenyl-tRNA <-> cis-Zeatin riboside monophosphate | extracellular space | - | - | -
rxn07868 | H2O + cis-Zeatin riboside monophosphate <-> Phosphate + cis-Zeatin riboside | extracellular space | - | - | -
rxn07869 | H2O + cis-Zeatin riboside <-> rib-D + cis-Zeatin | extracellular space | - | - | -
UDP-glucose:cis-zeatin O-beta-D-glucosyltransferase | udpg + cis-Zeatin <-> UDP C9H11N2O12P2 + cis-Zeatin-O-glucoside | extracellular space | - | - | -
UDPglucose:zeatin O-beta-D-glucosyltransferase | udpg + Zeatin <-> UDP C9H11N2O12P2 + O-beta-D-Glucosylzeatin | extracellular space | - | - | -
UDP-D-xylose:zeatin O-beta-D-xylosyltransferase | UDP-xylose + Zeatin <-> UDP C9H11N2O12P2 + O-beta-D-Xyloxylzeatin | extracellular space | - | - | -
rxn07864 | udpg + Zeatin <-> UDP C9H11N2O12P2 + trans-Zeatin-7-beta-D-glucoside | extracellular space | - | - | -
rxn07865 | udpg + Dihydrozeatin <-> UDP C9H11N2O12P2 + Dihydrozeatin-O-glucoside | extracellular space | - | - | -
rxn07861 | H2O + Isopentenyl adenosine <-> rib-D + N6-Dimethylallyladenine | extracellular space | - | - | -
S-Adenosyl-L-methionine:N6-(delta2-isopentenyl)-adenine | amet + N6-Dimethylallyladenine <-> 5mta + Discadenine | extracellular space | - | - | -
N6-dimethylallyladenine:(acceptor) oxidoreductase | H2O + A + N6-Dimethylallyladenine <-> ade + AH2 + 3-Methylbut-2-enal | extracellular space | - | - | -
R08068 | O2 + Reduced flavoprotein + N6-Dimethylallyladenine <-> H2O + Oxidized flavoprotein + Zeatin | extracellular space | - | - | -
O-Acetyl-L-serine acetate-lyase (adding N6-substituted adenine) | O-Acetyl-L-serine + Zeatin <-> ac + Lupinate | extracellular space | - | - | -
dihydrozeatin:NADP oxidoreductase | NADP+ + Dihydrozeatin <-> H+ + NADPH + Zeatin | extracellular space | - | - | -
rxn07862 | H2O + trans-Zeatin riboside <-> rib-D + Zeatin | extracellular space | - | - | -
rxn07863 | H2O + Dihydrozeatin riboside <-> rib-D + Dihydrozeatin | extracellular space | - | - | -
R08053 | O2 + Reduced flavoprotein + Isopentenyl-ATP <-> H2O + Oxidized flavoprotein + trans-Zeatin riboside triphosphate | extracellular space | - | - | -
R08054 | O2 + Reduced flavoprotein + Isopentenyl-ADP <-> H2O + Oxidized flavoprotein + trans-Zeatin riboside diphosphate | extracellular space | - | - | -
R08055 | O2 + Reduced flavoprotein + Isopentenyl-AMP <-> H2O + Oxidized flavoprotein + trans-Zeatin riboside monophosphate | extracellular space | - | - | -
R08066 | O2 + Reduced flavoprotein + Isopentenyl adenosine <-> H2O + Oxidized flavoprotein + trans-Zeatin riboside | extracellular space | - | - | -
rxn07856 | trans-Zeatin riboside <-> Dihydrozeatin riboside | extracellular space | - | - | -
rxn07860 | H2O + Dihydrozeatin riboside monophosphate <-> Phosphate + Dihydrozeatin riboside | extracellular space | - | - | -
rxn11696 | H2O + trans-Zeatin riboside monophosphate <-> Phosphate + trans-Zeatin riboside | extracellular space | - | - | -
rxn11694 | H2O + trans-Zeatin riboside diphosphate <-> Phosphate + trans-Zeatin riboside monophosphate | extracellular space | - | - | -
rxn11695 | trans-Zeatin riboside monophosphate <-> Dihydrozeatin riboside monophosphate | extracellular space | - | - | -
rxn07852 | H2O + trans-Zeatin riboside triphosphate <-> Phosphate + trans-Zeatin riboside diphosphate | extracellular space | - | - | -
2-Isopentenyl-diphosphate:AMP delta2-isopentenyltransferase | AMP C10H12N5O7P + dmpp <-> Diphosphate + Isopentenyl-AMP | extracellular space | - | - | -
rxn07851 | H2O + Isopentenyl-ADP <-> Phosphate + Isopentenyl-AMP | extracellular space | - | - | -
rxn07858 | H2O + Isopentenyl-AMP <-> Phosphate + Isopentenyl adenosine | extracellular space | - | - | -
2-Isopentenyl-diphosphate:ATP delta2-isopentenyltransferase | ATP C10H12N5O13P3 + dmpp <-> Diphosphate + Isopentenyl-ATP | extracellular space | - | - | -
rxn07850 | H2O + Isopentenyl-ATP <-> Phosphate + Isopentenyl-ADP | extracellular space | - | - | -
2-Isopentenyl-diphosphate:ADP delta2-isopentenyltransferase | ADP C10H12N5O10P2 + dmpp <-> Diphosphate + Isopentenyl-ADP | extracellular space | - | - | -
delta2-isopentenyl-diphosphate:tRNA isopentenyltransferase | dmpp + tRNA <-> Diphosphate + tRNA containing 6-isopentenyladenosine | periplasm | - | - | -
rxn07866 | tRNA containing 6-isopentenyladenosine <-> cis-Prenyl-tRNA | periplasm | - | - | -
rxn07867 | cis-Prenyl-tRNA <-> cis-Zeatin riboside monophosphate | periplasm | - | - | -
rxn07868 | H2O + cis-Zeatin riboside monophosphate <-> Phosphate + cis-Zeatin riboside | periplasm | - | - | -
rxn07869 | H2O + cis-Zeatin riboside <-> rib-D + cis-Zeatin | periplasm | - | - | -
UDP-glucose:cis-zeatin O-beta-D-glucosyltransferase | udpg + cis-Zeatin <-> UDP C9H11N2O12P2 + cis-Zeatin-O-glucoside | periplasm | - | - | -
UDPglucose:zeatin O-beta-D-glucosyltransferase | udpg + Zeatin <-> UDP C9H11N2O12P2 + O-beta-D-Glucosylzeatin | periplasm | - | - | -
UDP-D-xylose:zeatin O-beta-D-xylosyltransferase | UDP-xylose + Zeatin <-> UDP C9H11N2O12P2 + O-beta-D-Xyloxylzeatin | periplasm | - | - | -
rxn07864 | udpg + Zeatin <-> UDP C9H11N2O12P2 + trans-Zeatin-7-beta-D-glucoside | periplasm | - | - | -
rxn07865 | udpg + Dihydrozeatin <-> UDP C9H11N2O12P2 + Dihydrozeatin-O-glucoside | periplasm | - | - | -
rxn07861 | H2O + Isopentenyl adenosine <-> rib-D + N6-Dimethylallyladenine | periplasm | - | - | -
S-Adenosyl-L-methionine:N6-(delta2-isopentenyl)-adenine | amet + N6-Dimethylallyladenine <-> 5mta + Discadenine | periplasm | - | - | -
N6-dimethylallyladenine:(acceptor) oxidoreductase | H2O + A + N6-Dimethylallyladenine <-> ade + AH2 + 3-Methylbut-2-enal | periplasm | - | - | -
R08068 | O2 + Reduced flavoprotein + N6-Dimethylallyladenine <-> H2O + Oxidized flavoprotein + Zeatin | periplasm | - | - | -
O-Acetyl-L-serine acetate-lyase (adding N6-substituted adenine) | O-Acetyl-L-serine + Zeatin <-> ac + Lupinate | periplasm | - | - | -
dihydrozeatin:NADP oxidoreductase | NADP+ + Dihydrozeatin <-> H+ + NADPH + Zeatin | periplasm | - | - | -
rxn07862 | H2O + trans-Zeatin riboside <-> rib-D + Zeatin | periplasm | - | - | -
rxn07863 | H2O + Dihydrozeatin riboside <-> rib-D + Dihydrozeatin | periplasm | - | - | -
R08053 | O2 + Reduced flavoprotein + Isopentenyl-ATP <-> H2O + Oxidized flavoprotein + trans-Zeatin riboside triphosphate | periplasm | - | - | -
R08054 | O2 + Reduced flavoprotein + Isopentenyl-ADP <-> H2O + Oxidized flavoprotein + trans-Zeatin riboside diphosphate | periplasm | - | - | -
R08055 | O2 + Reduced flavoprotein + Isopentenyl-AMP <-> H2O + Oxidized flavoprotein + trans-Zeatin riboside monophosphate | periplasm | - | - | -
R08066 | O2 + Reduced flavoprotein + Isopentenyl adenosine <-> H2O + Oxidized flavoprotein + trans-Zeatin riboside | periplasm | - | - | -
rxn07856 | trans-Zeatin riboside <-> Dihydrozeatin riboside | periplasm | - | - | -
rxn07860 | H2O + Dihydrozeatin riboside monophosphate <-> Phosphate + Dihydrozeatin riboside | periplasm | - | - | -
rxn11696 | H2O + trans-Zeatin riboside monophosphate <-> Phosphate + trans-Zeatin riboside | periplasm | - | - | -
rxn11694 | H2O + trans-Zeatin riboside diphosphate <-> Phosphate + trans-Zeatin riboside monophosphate | periplasm | - | - | -
rxn11695 | trans-Zeatin riboside monophosphate <-> Dihydrozeatin riboside monophosphate | periplasm | - | - | -
rxn07852 | H2O + trans-Zeatin riboside triphosphate <-> Phosphate + trans-Zeatin riboside diphosphate | periplasm | - | - | -
2-Isopentenyl-diphosphate:AMP delta2-isopentenyltransferase | AMP C10H12N5O7P + dmpp <-> Diphosphate + Isopentenyl-AMP | periplasm | - | - | -
rxn07851 | H2O + Isopentenyl-ADP <-> Phosphate + Isopentenyl-AMP | periplasm | - | - | -
rxn07858 | H2O + Isopentenyl-AMP <-> Phosphate + Isopentenyl adenosine | periplasm | - | - | -
2-Isopentenyl-diphosphate:ATP delta2-isopentenyltransferase | ATP C10H12N5O13P3 + dmpp <-> Diphosphate + Isopentenyl-ATP | periplasm | - | - | -
rxn07850 | H2O + Isopentenyl-ATP <-> Phosphate + Isopentenyl-ADP | periplasm | - | - | -
2-Isopentenyl-diphosphate:ADP delta2-isopentenyltransferase | ADP C10H12N5O10P2 + dmpp <-> Diphosphate + Isopentenyl-ADP | periplasm | - | - | -